# D-Amino acid metabolism - Enterobacter cloacae GGT036
KEGG pathway eclg00470
Organism: Enterobacter cloacae GGT036 (Prokaryotes > Bacteria > Enterobacteria > Enterobacter)
Genes are placed on KEGG's reference pathway by orthology. The organism may not use every step.
Class: Metabolism > Metabolism of other amino acids

Reactions:
- L-Arginine <=> D-Arginine (R00567, EC 5.1.1.10). Catalysed by amino-acid racemase: EC036_35870.
- L-Alanine <=> D-Alanine (R00401, EC 5.1.1.1). Catalysed by alanine racemase: EC036_02990, EC036_26300.
- D-Alanine => D-Alanyl-D-alanine. ATP + 2 D-Alanine <=> ADP + Orthophosphate + D-Alanyl-D-alanine (R01150, EC 6.3.2.4). Catalysed by D-alanine-D-alanine ligase: EC036_07200, EC036_09420.
- L-Glutamine <=> D-Glutamine (R00579, EC 5.1.1.10). Catalysed by amino-acid racemase: EC036_35870.
- D-Glutamine => D-Glutamate. D-Glutamine + H2O <=> D-Glutamate + Ammonia (R01579, EC 3.5.1.2). Catalysed by glutaminase: EC036_21550.
- D-Glutamate => UDP-N-acetylmuramoyl-L-alanyl-D-glutamate. ATP + UDP-N-acetylmuramoyl-L-alanine + D-Glutamate <=> ADP + Orthophosphate + UDP-N-acetylmuramoyl-L-alanyl-D-glutamate (R02783, EC 6.3.2.9). Catalysed by UDP-N-acetylmuramoylalanine--D-glutamate ligase: EC036_07160.
- N-Acetyl-D-glutamate <=> N-Acetyl-L-glutamate (R13097, EC 5.1.1.25). Catalysed by L-Ala-D/L-Glu epimerase / N-acetyl-D-glutamate racemase: EC036_23230.
- L-Glutamate <=> D-Glutamate (R00260, EC 5.1.1.3). Catalysed by glutamate racemase: EC036_43240.
- L-Serine <=> D-Serine (R00589, EC 5.1.1.10). Catalysed by amino-acid racemase: EC036_35870.
- D-Serine <=> Pyruvate. D-Serine <=> Pyruvate + Ammonia (R00221, EC 4.3.1.18). Catalysed by D-serine dehydratase: EC036_00240.
- L-Ornithine <=> D-Ornithine (R00672, EC 5.1.1.10). Catalysed by amino-acid racemase: EC036_35870.
- D-Phenylalanine => Phenylpyruvate. D-Phenylalanine + H2O + Quinone <=> Phenylpyruvate + Ammonia + Hydroquinone (R01374, EC 1.4.5.1). Catalysed by D-amino-acid dehydrogenase: EC036_26310.
- L-Cysteine <=> D-Cysteine (R00903, EC 5.1.1.10). Catalysed by amino-acid racemase: EC036_35870.
- D-Cysteine => Pyruvate. D-Cysteine + H2O <=> Hydrogen sulfide + Ammonia + Pyruvate (R01874, EC 4.4.1.15). Catalysed by D-cysteine desulfhydrase: EC036_27640.
- LL-2,6-Diaminoheptanedioate <=> meso-2,6-Diaminoheptanedioate (R02735, EC 5.1.1.7). Catalysed by diaminopimelate epimerase: EC036_42870.
- meso-2,6-Diaminoheptanedioate => L-Lysine. meso-2,6-Diaminoheptanedioate <=> L-Lysine + CO2 (R00451, EC 4.1.1.20). Catalysed by diaminopimelate decarboxylase: EC036_35850.
- L-Lysine <=> D-Lysine (R00460, EC 5.1.1.10). Catalysed by amino-acid racemase: EC036_35870.
